De Novo Triacylglycerol Biosynthesis TG(21:0/a-25:0/i-24:0) (SMP0109681, PW110724)

Organism: Bos taurus
Category: Metabolite Pathway / Metabolic
Propagated by homology from SMP0035662

Description
A triglyceride (TG, triacylglycerol, TAG, or triacylglyceride) is an ester derived from glycerol and three fatty acids. Triglycerides are the main constituents of body fat in humans and other animals, as well as vegetable fat. They are also present in the blood to enable the bidirectional transference of adipose fat and blood glucose from the liver, and are a major component of human skin oils (Wikipedia). De novo biosynthesis of triglycerides is also known as the phosphatidic acid pathway, and it is mainly associated with the liver and adipose tissue. All membrane-localized enzymes are coloured dark green in the image. First, dihydroxyacetone phosphate (or glycerone phosphate) from glycolysis is used by the cytosolic enzyme glycerol-3-phosphate dehydrogenase [NAD(+)] to synthesize sn-glycerol 3-phosphate. Second, the mitochondrial outer membrane enzyme glycerol-3-phosphate acyltransferase esterifies an acyl-group to the sn-1 position of sn-glycerol 3-phosphate to form 1-acyl-sn-glycerol 3-phosphate (lysophosphatidic acid or LPA). The next three steps are localized to the endoplasmic reticulum membrane. The enzyme 1-acyl-sn-glycerol-3-phosphate acyltransferase converts LPA into phosphatidic acid (1,2-diacyl-sn-glycerol 3-phosphate) by esterifying an acyl-group to the sn-2 position of the glycerol backbone. Next, magnesium-dependent phosphatidate phosphatase catalyzes the conversion of phosphatidic acid into diacylglycerol. Last, the enzyme diacylglycerol O-acyltransferase synthesizes triacylglycerol from diacylglycerol and a fatty acyl-CoA.

Proteins
Glycerol-3-phosphate dehydrogenase [NAD(+)], cytoplasmic (GPD1, Q5EA88); Dihydroxyacetone phosphate acyltransferase (GNPAT, A4IF87); Lipin 1 (LPIN1, E1BPE8); Diacylglycerol O-acyltransferase 1 (DGAT1, Q8MK44); 1-acyl-sn-glycerol-3-phosphate acyltransferase alpha (AGPAT1, Q95JH2)

Metabolites
Anteisopentacosanoyl-CoA; Coenzyme A; DG(21:0/a-25:0/0:0); Dihydroxyacetone phosphate; Glycerol 3-phosphate; Heneicosanoyl-CoA; Hydrogen Ion; Isotetracosanoyl-CoA; LPA(21:0/0:0); NAD; NADH; PA(21:0/a-25:0); Phosphate; TG(21:0/a-25:0/i-24:0); Water

Steps
1. NADH + Dihydroxyacetone phosphate + Hydrogen Ion => NAD + Glycerol 3-phosphate; catalyst: Glycerol-3-phosphate dehydrogenase [NAD(+)], cytoplasmic (GPD1)
2. Heneicosanoyl-CoA + Glycerol 3-phosphate => Coenzyme A + LPA(21:0/0:0); catalyst: Dihydroxyacetone phosphate acyltransferase (GNPAT)
3. Transport: LPA(21:0/0:0) [Mitochondrial Outer Membrane] => LPA(21:0/0:0) [Endoplasmic Reticulum Membrane]
4. LPA(21:0/0:0) + Anteisopentacosanoyl-CoA => Coenzyme A + PA(21:0/a-25:0); catalyst: 1-acyl-sn-glycerol-3-phosphate acyltransferase alpha (AGPAT1)
5. Water + PA(21:0/a-25:0) => DG(21:0/a-25:0/0:0) + Phosphate; catalyst: Lipin 1 (LPIN1)
6. Isotetracosanoyl-CoA + DG(21:0/a-25:0/0:0) => Coenzyme A + TG(21:0/a-25:0/i-24:0); catalyst: Diacylglycerol O-acyltransferase 1 (DGAT1)

Linked pathways
Glycolysis via Dihydroxyacetone phosphate

References
PMID 8944226, PMID 16305752, PMID 11860120, PMID 19393038, PMID 11827942, PMID 12077321